Reactions with no subsystem in Escherichia coli str. K-12 substr. MG1655
Subsystem of EColiCore2 (ECC2) (cnapy-org/CNApy), a genome-scale metabolic model of Escherichia coli str. K-12 substr. MG1655. It holds 2 reactions and 4 genes.

- 0.000223 10-Formyltetrahydrofolate [cytosol] + 2.6e-05 [2Fe-2S] iron-sulfur cluster [cytosol] + 0.000223 2-Octaprenyl-6-hydroxyphenol [cytosol] + 0.00026 [4Fe-4S] iron-sulfur cluster [cytosol] + 0.51369 L-Alanine [cytosol] + 0.000223 S-Adenosyl-L-methionine [cytosol] + 0.29579 L-Arginine [cytosol] + 0.24105 L-Asparagine [cytosol] + 0.24105 L-Aspartate [cytosol] + 54.1248 ATP [cytosol] + 0.000122 Bis-molybdopterin guanine dinucleotide [cytosol] + 2e-06 Biotin [cytosol] + 0.005205 Calcium [cytosol] + 0.005205 Chloride [cytosol] + 0.000576 Coenzyme A [cytosol] + 2.5e-05 Co2+ [cytosol] + 0.13351 CTP [cytosol] + 0.000709 Copper [cytosol] + 0.09158 L-Cysteine [cytosol] + 0.026166 DATP [cytosol] + 0.027017 DCTP [cytosol] + 0.027017 DGTP [cytosol] + 0.026166 DTTP [cytosol] + 0.000223 Flavin adenine dinucleotide oxidized [cytosol] + 0.006715 Fe2+ [cytosol] + 0.007808 Iron (Fe3+) [cytosol] + 0.26316 L-Glutamine [cytosol] + 0.26316 L-Glutamate [cytosol] + 0.61264 Glycine [cytosol] + 0.2151 GTP [cytosol] + 48.6015 H2O [cytosol] + 0.094738 L-Histidine [cytosol] + 0.29053 L-Isoleucine [cytosol] + 0.19519 Potassium [cytosol] + 0.45053 L-Leucine [cytosol] + 0.34316 L-Lysine [cytosol] + 0.15369 L-Methionine [cytosol] + 0.008675 Magnesium [cytosol] + 0.000223 5,10-Methylenetetrahydrofolate [cytosol] + 0.000691 Manganese [cytosol] + 7e-06 Molybdate [cytosol] + 0.001831 Nicotinamide adenine dinucleotide [cytosol] + 0.000447 Nicotinamide adenine dinucleotide phosphate [cytosol] + 0.013013 Ammonium [cytosol] + 0.000323 Nickel [cytosol] + 0.017868 Phosphatidylethanolamine (dihexadecanoyl, n-C16:0) [cytosol] + 0.054154 Phosphatidylethanolamine (dihexadec-9enoyl, n-C16:1) [cytosol] + 0.18527 L-Phenylalanine [cytosol] + 0.000223 Protoheme [cytosol] + 0.22106 L-Proline [cytosol] + 0.000223 Pyridoxal 5'-phosphate [cytosol] + 0.000223 Riboflavin [cytosol] + 0.21579 L-Serine [cytosol] + 0.000223 Siroheme [cytosol] + 0.004338 Sulfate [cytosol] + 0.000223 5,6,7,8-Tetrahydrofolate [cytosol] + 0.000223 Thiamine diphosphate [cytosol] + 0.25369 L-Threonine [cytosol] + 0.056843 L-Tryptophan [cytosol] + 0.1379 L-Tyrosine [cytosol] + 5.5e-05 Undecaprenyl diphosphate [cytosol] + 0.1441 UTP [cytosol] + 0.42316 L-Valine [cytosol] + 0.000341 Zinc [cytosol] + 0.019456 KDO(2)-lipid IV(A) [extracellular space] + 0.013894 Two disacharide linked murein units, pentapeptide crosslinked tetrapeptide (A2pm->D-ala) (middle of chain) [periplasm] + 0.045946 Phosphatidylethanolamine (dihexadecanoyl, n-C16:0) [periplasm] + 0.02106 Phosphatidylethanolamine (dihexadec-9enoyl, n-C16:1) [periplasm] -> 53.95 ADP [cytosol] + 53.95 H+ [cytosol] + 53.9457 Phosphate [cytosol] + 0.7739 Diphosphate [cytosol] + Biomass pseudo-metabolite [cytosol]. Ec_biomass_iJO1366_core_53p95M, no gene assigned.
- Glutaredoxin (oxidized) + 2 Reduced glutathione -> Glutaredoxin (reduced) + Oxidized glutathione in the cytosol. Glutaredoxin reductase (EC 1.8.4.2), encoded by grxB or grxC or grxD or grxA. MetaNetX MNXR100431.

Genes: grxB, grxC, grxD, grxA